Pathway: Nicotinate and nicotinamide metabolism - Corynebacterium diphtheriae PW8
KEGG pathway cdw00760
Organism: Corynebacterium diphtheriae PW8 (Prokaryotes > Bacteria > Actinomycetota > Corynebacterium)
Derived from the reference map by orthology, which does not show that the pathway is active here.
Class: Metabolism > Metabolism of cofactors and vitamins

## Reactions
Nicotinate D-ribonucleotide <=> Deamino-NAD+. ATP + Nicotinate D-ribonucleotide <=> Diphosphate + Deamino-NAD+ (R03005, EC 2.7.7.18). Catalysed by nicotinate-nucleotide adenylyltransferase: nadD (CDPW8_1768).
Deamino-NAD+ => NAD+. ATP + Deamino-NAD+ + Ammonia <=> AMP + Diphosphate + NAD+ (R00189, EC 6.3.1.5). Catalysed by NAD+ synthase: nadE (CDPW8_1845).
Succinate semialdehyde => Succinate. Succinate semialdehyde + NAD+ + H2O <=> Succinate + NADH + H+ (R00713, EC 1.2.1.16). Catalysed by succinate-semialdehyde dehydrogenase / glutarate-semialdehyde dehydrogenase: CDPW8_0805, CDPW8_2311.
Succinate semialdehyde => Succinate. Succinate semialdehyde + NADP+ + H2O <=> Succinate + NADPH + H+ (R00714, EC 1.2.1.16, 1.2.1.79). Catalysed by succinate-semialdehyde dehydrogenase / glutarate-semialdehyde dehydrogenase: CDPW8_0805, CDPW8_2311.
Nicotinate D-ribonucleotide <=> Nicotinate. Nicotinate D-ribonucleotide + Diphosphate + ADP + Orthophosphate <=> Nicotinate + 5-Phospho-alpha-D-ribose 1-diphosphate + ATP + H2O + H+ (R01724, EC 6.3.4.21). Catalysed by nicotinate phosphoribosyltransferase: CDPW8_1830.
Nicotinate D-ribonucleotide => Nicotinate D-ribonucleoside. Nicotinate D-ribonucleotide + H2O <=> Nicotinate D-ribonucleoside + Orthophosphate (R03346, EC 3.1.3.5). Catalysed by 5'-nucleotidase: CDPW8_1685.
Nicotinate D-ribonucleoside <=> Nicotinate. Nicotinate D-ribonucleoside + Orthophosphate <=> Nicotinate + alpha-D-Ribose 1-phosphate + H+ (R02295, EC 2.4.2.1). Catalysed by purine-nucleoside phosphorylase: deoD (CDPW8_0286).
Deamino-NAD+ => Nicotinate D-ribonucleotide. Deamino-NAD+ + H2O <=> AMP + Nicotinate D-ribonucleotide (R03004, EC 3.6.1.22). Catalysed by NAD+ diphosphatase: CDPW8_0725.
Nicotinamide => Nicotinate. Nicotinamide + H2O <=> Nicotinate + Ammonia (R01268, EC 3.5.1.19). Catalysed by nicotinamidase/pyrazinamidase: CDPW8_1812.
NAD+ => Nicotinamide D-ribonucleotide. NAD+ + H2O <=> AMP + Nicotinamide D-ribonucleotide (R00103, EC 3.6.1.22). Catalysed by NAD+ diphosphatase: CDPW8_0725.
Nicotinamide D-ribonucleotide <=> NAD+. ATP + Nicotinamide D-ribonucleotide <=> Diphosphate + NAD+ (R00137, EC 2.7.7.18). Catalysed by nicotinate-nucleotide adenylyltransferase: nadD.
NAD+ => NADP+. ATP + NAD+ <=> ADP + NADP+ (R00104, EC 2.7.1.23). Catalysed by NAD+ kinase: ppnK (CDPW8_1160).
Nicotinamide D-ribonucleotide => Nicotinamide-beta-riboside. Nicotinamide D-ribonucleotide + H2O <=> Nicotinamide-beta-riboside + Orthophosphate (R02323, EC 3.1.3.5). Catalysed by 5'-nucleotidase: CDPW8_1685.
Nicotinamide-beta-riboside <=> Nicotinamide. Nicotinamide-beta-riboside + Orthophosphate <=> Nicotinamide + alpha-D-Ribose 1-phosphate (R02294, EC 2.4.2.1). Catalysed by purine-nucleoside phosphorylase: deoD.
